ketogluconate metabolism in an organism or community that the file does not name
Subsystem of Model Exported from COBRA Toolbox (sybirg/S12_gem), a genome-scale metabolic model of an organism or community that the file does not name. It holds 4 reactions and 4 genes.

1. 2,5-didehydrogluconate reductase (2-keto-L-gulonate forming);2,5-diketo-D-gluconate reductase
   2,5-didehydro-D-gluconate + NADPH + H+ => 2-keto-L-gulonate + NADP+  (unknownCompartment1)
   Genes: RPPX_RS19050 or RPPX_RS25205
   Evidence: PMID 3597405, 10427017, 9618487

2. 2-keto-L-gulonate reductase
   2-keto-L-gulonate + NADPH + H+ => L-idonate + NADP+  (unknownCompartment1)
   Genes: RPPX_RS14040 or RPPX_RS21420
   Evidence: PMID 10427017

3. 2-keto-D-gluconate reductase
   2-keto-D-gluconate + NADPH + H+ => D-gluconate + NADP+  (unknownCompartment1)
   Genes: RPPX_RS14040 or RPPX_RS21420

4. 2,5-diketo-D-gluconate reductase
   2,5-didehydro-D-gluconate + NADPH + H+ => 5-dehydro-D-gluconate + NADP+  (unknownCompartment1)
   Genes: RPPX_RS14040 or RPPX_RS21420

Genes: RPPX_RS14040, RPPX_RS21420, RPPX_RS19050, RPPX_RS25205